Pathway: Metabolic pathways - Cycloclasticus zancles (part 1 of 7)
KEGG pathway cza01100
Organism: Cycloclasticus zancles (Prokaryotes > Bacteria > other Gammaproteobacteria > Cycloclasticus)
The steps and any description are KEGG's general ones. This genome's genes are matched to them by orthology.
Class: Pathway map

Fatty acid biosynthesis, elongation (module M00083, complete in this genome)
Step 1: Acetyl-[acyl-carrier protein] + Malonyl-[acyl-carrier protein] <=> Acetoacetyl-[acp]. Acetyl-[acyl-carrier protein] + Malonyl-[acyl-carrier protein] <=> Acetoacetyl-[acp] + CO2 + Acyl-carrier protein (R04355, EC 2.3.1.179, 2.3.1.41). Catalysed by 3-oxoacyl-[acyl-carrier-protein] synthase I: fabB (CYCME_2088); 3-oxoacyl-[acyl-carrier-protein] synthase II: fabF (CYCME_1100).
Step 2: Acetoacetyl-[acp] <=> (3R)-3-Hydroxybutanoyl-[acyl-carrier protein]. (3R)-3-Hydroxybutanoyl-[acyl-carrier protein] + NADP+ <=> Acetoacetyl-[acp] + NADPH + H+ (R04533, EC 1.1.1.100). Catalysed by 3-oxoacyl-[acyl-carrier protein] reductase: fabG (CYCME_1098).
Step 3: (3R)-3-Hydroxybutanoyl-[acyl-carrier protein] <=> But-2-enoyl-[acyl-carrier protein]. (3R)-3-Hydroxybutanoyl-[acyl-carrier protein] <=> But-2-enoyl-[acyl-carrier protein] + H2O (R04428, EC 4.2.1.59). Catalysed by 3-hydroxyacyl-[acyl-carrier protein] dehydratase / trans-2-decenoyl-[acyl-carrier protein] isomerase: fabA (CYCME_2089); 3-hydroxyacyl-[acyl-carrier-protein] dehydratase: fabZ (CYCME_1577).
Step 4: But-2-enoyl-[acyl-carrier protein] <=> Butyryl-[acp]. Butyryl-[acp] + NAD+ <=> But-2-enoyl-[acyl-carrier protein] + NADH + H+ (R04429, EC 1.3.1.9). Catalysed by enoyl-[acyl-carrier protein] reductase I: fabI (CYCME_1286); enoyl-[acyl-carrier protein] reductase / trans-2-enoyl-CoA reductase (NAD+): CYCME_2068. Alternatively: Butyryl-[acp] + NADP+ <=> But-2-enoyl-[acyl-carrier protein] + NADPH + H+ (R04430, EC 1.3.1.10). Catalysed by enoyl-[acyl-carrier protein] reductase I: fabI.
Step 5: Butyryl-[acp] + Malonyl-[acyl-carrier protein] <=> 3-Oxohexanoyl-[acp]. Butyryl-[acp] + Malonyl-[acyl-carrier protein] <=> 3-Oxohexanoyl-[acp] + CO2 + Acyl-carrier protein (R04952, EC 2.3.1.179, 2.3.1.41). Catalysed by 3-oxoacyl-[acyl-carrier-protein] synthase I: fabB; 3-oxoacyl-[acyl-carrier-protein] synthase II: fabF.
Step 6: 3-Oxohexanoyl-[acp] <=> (3R)-3-Hydroxyhexanoyl-[acyl-carrier protein]. (3R)-3-Hydroxyhexanoyl-[acyl-carrier protein] + NADP+ <=> 3-Oxohexanoyl-[acp] + NADPH + H+ (R04953, EC 1.1.1.100). Catalysed by 3-oxoacyl-[acyl-carrier protein] reductase: fabG.
Step 7: (3R)-3-Hydroxyhexanoyl-[acyl-carrier protein] <=> trans-Hex-2-enoyl-[acp]. (3R)-3-Hydroxyhexanoyl-[acyl-carrier protein] <=> trans-Hex-2-enoyl-[acp] + H2O (R04954, EC 4.2.1.59). Catalysed by 3-hydroxyacyl-[acyl-carrier protein] dehydratase / trans-2-decenoyl-[acyl-carrier protein] isomerase: fabA; 3-hydroxyacyl-[acyl-carrier-protein] dehydratase: fabZ.
Step 8: trans-Hex-2-enoyl-[acp] <=> Hexanoyl-[acp]. Hexanoyl-[acp] + NAD+ <=> trans-Hex-2-enoyl-[acp] + NADH + H+ (R04955, EC 1.3.1.9). Catalysed by enoyl-[acyl-carrier protein] reductase I: fabI; enoyl-[acyl-carrier protein] reductase / trans-2-enoyl-CoA reductase (NAD+): CYCME_2068. Alternatively: Hexanoyl-[acp] + NADP+ <=> trans-Hex-2-enoyl-[acp] + NADPH + H+ (R04956, EC 1.3.1.10). Catalysed by enoyl-[acyl-carrier protein] reductase I: fabI.
Step 9: Hexanoyl-[acp] + Malonyl-[acyl-carrier protein] <=> 3-Oxooctanoyl-[acp]. Hexanoyl-[acp] + Malonyl-[acyl-carrier protein] <=> 3-Oxooctanoyl-[acp] + CO2 + Acyl-carrier protein (R04957, EC 2.3.1.179, 2.3.1.41). Catalysed by 3-oxoacyl-[acyl-carrier-protein] synthase I: fabB; 3-oxoacyl-[acyl-carrier-protein] synthase II: fabF.
Step 10: 3-Oxooctanoyl-[acp] <=> (3R)-3-Hydroxyoctanoyl-[acyl-carrier protein]. (3R)-3-Hydroxyoctanoyl-[acyl-carrier protein] + NADP+ <=> 3-Oxooctanoyl-[acp] + NADPH + H+ (R04536, EC 1.1.1.100). Catalysed by 3-oxoacyl-[acyl-carrier protein] reductase: fabG.
Step 11: (3R)-3-Hydroxyoctanoyl-[acyl-carrier protein] <=> trans-Oct-2-enoyl-[acp]. (3R)-3-Hydroxyoctanoyl-[acyl-carrier protein] <=> trans-Oct-2-enoyl-[acp] + H2O (R04537, EC 4.2.1.59). Catalysed by 3-hydroxyacyl-[acyl-carrier protein] dehydratase / trans-2-decenoyl-[acyl-carrier protein] isomerase: fabA; 3-hydroxyacyl-[acyl-carrier-protein] dehydratase: fabZ.
Step 12: trans-Oct-2-enoyl-[acp] <=> Octanoyl-[acp]. Octanoyl-[acp] + NAD+ <=> trans-Oct-2-enoyl-[acp] + NADH + H+ (R04958, EC 1.3.1.9). Catalysed by enoyl-[acyl-carrier protein] reductase I: fabI; enoyl-[acyl-carrier protein] reductase / trans-2-enoyl-CoA reductase (NAD+): CYCME_2068. Alternatively: Octanoyl-[acp] + NADP+ <=> trans-Oct-2-enoyl-[acp] + NADPH + H+ (R04959, EC 1.3.1.10). Catalysed by enoyl-[acyl-carrier protein] reductase I: fabI.
Step 13: Octanoyl-[acp] + Malonyl-[acyl-carrier protein] <=> 3-Oxodecanoyl-[acp]. Octanoyl-[acp] + Malonyl-[acyl-carrier protein] <=> 3-Oxodecanoyl-[acp] + CO2 + Acyl-carrier protein (R04960, EC 2.3.1.179, 2.3.1.41). Catalysed by 3-oxoacyl-[acyl-carrier-protein] synthase I: fabB; 3-oxoacyl-[acyl-carrier-protein] synthase II: fabF.
Step 14: 3-Oxodecanoyl-[acp] <=> (3R)-3-Hydroxydecanoyl-[acyl-carrier protein]. (3R)-3-Hydroxydecanoyl-[acyl-carrier protein] + NADP+ <=> 3-Oxodecanoyl-[acp] + NADPH (R04534, EC 1.1.1.100). Catalysed by 3-oxoacyl-[acyl-carrier protein] reductase: fabG.
Step 15: (3R)-3-Hydroxydecanoyl-[acyl-carrier protein] <=> trans-Dec-2-enoyl-[acp]. (3R)-3-Hydroxydecanoyl-[acyl-carrier protein] <=> trans-Dec-2-enoyl-[acp] + H2O (R04535, EC 4.2.1.59). Catalysed by 3-hydroxyacyl-[acyl-carrier protein] dehydratase / trans-2-decenoyl-[acyl-carrier protein] isomerase: fabA; 3-hydroxyacyl-[acyl-carrier-protein] dehydratase: fabZ.
Step 16: trans-Dec-2-enoyl-[acp] <=> Decanoyl-[acp]. Decanoyl-[acp] + NAD+ <=> trans-Dec-2-enoyl-[acp] + NADH + H+ (R04961, EC 1.3.1.9). Catalysed by enoyl-[acyl-carrier protein] reductase I: fabI; enoyl-[acyl-carrier protein] reductase / trans-2-enoyl-CoA reductase (NAD+): CYCME_2068. Alternatively: Decanoyl-[acp] + NADP+ <=> trans-Dec-2-enoyl-[acp] + NADPH + H+ (R04962, EC 1.3.1.10). Catalysed by enoyl-[acyl-carrier protein] reductase I: fabI.
Step 17: Decanoyl-[acp] + Malonyl-[acyl-carrier protein] <=> 3-Oxododecanoyl-[acp]. Decanoyl-[acp] + Malonyl-[acyl-carrier protein] <=> 3-Oxododecanoyl-[acp] + CO2 + Acyl-carrier protein (R04963, EC 2.3.1.179, 2.3.1.41). Catalysed by 3-oxoacyl-[acyl-carrier-protein] synthase I: fabB; 3-oxoacyl-[acyl-carrier-protein] synthase II: fabF.
Step 18: 3-Oxododecanoyl-[acp] <=> (3R)-3-Hydroxydodecanoyl-[acyl-carrier protein]. (3R)-3-Hydroxydodecanoyl-[acyl-carrier protein] + NADP+ <=> 3-Oxododecanoyl-[acp] + NADPH + H+ (R04964, EC 1.1.1.100). Catalysed by 3-oxoacyl-[acyl-carrier protein] reductase: fabG.
Step 19: (3R)-3-Hydroxydodecanoyl-[acyl-carrier protein] <=> trans-Dodec-2-enoyl-[acp]. (3R)-3-Hydroxydodecanoyl-[acyl-carrier protein] <=> trans-Dodec-2-enoyl-[acp] + H2O (R04965, EC 4.2.1.59). Catalysed by 3-hydroxyacyl-[acyl-carrier protein] dehydratase / trans-2-decenoyl-[acyl-carrier protein] isomerase: fabA; 3-hydroxyacyl-[acyl-carrier-protein] dehydratase: fabZ.
Step 20: trans-Dodec-2-enoyl-[acp] <=> Dodecanoyl-[acyl-carrier protein]. Dodecanoyl-[acyl-carrier protein] + NAD+ <=> trans-Dodec-2-enoyl-[acp] + NADH + H+ (R04724, EC 1.3.1.9). Catalysed by enoyl-[acyl-carrier protein] reductase I: fabI; enoyl-[acyl-carrier protein] reductase / trans-2-enoyl-CoA reductase (NAD+): CYCME_2068. Alternatively: Dodecanoyl-[acyl-carrier protein] + NADP+ <=> trans-Dodec-2-enoyl-[acp] + NADPH + H+ (R04725, EC 1.3.1.10). Catalysed by enoyl-[acyl-carrier protein] reductase I: fabI.
Step 21: Dodecanoyl-[acyl-carrier protein] + Malonyl-[acyl-carrier protein] <=> 3-Oxotetradecanoyl-[acp]. Dodecanoyl-[acyl-carrier protein] + Malonyl-[acyl-carrier protein] <=> 3-Oxotetradecanoyl-[acp] + CO2 + Acyl-carrier protein (R04726, EC 2.3.1.179, 2.3.1.41). Catalysed by 3-oxoacyl-[acyl-carrier-protein] synthase I: fabB; 3-oxoacyl-[acyl-carrier-protein] synthase II: fabF.
Step 22: 3-Oxotetradecanoyl-[acp] <=> (3R)-3-Hydroxytetradecanoyl-[acyl-carrier protein]. (3R)-3-Hydroxytetradecanoyl-[acyl-carrier protein] + NADP+ <=> 3-Oxotetradecanoyl-[acp] + NADPH + H+ (R04566, EC 1.1.1.100). Catalysed by 3-oxoacyl-[acyl-carrier protein] reductase: fabG.
Step 23: (3R)-3-Hydroxytetradecanoyl-[acyl-carrier protein] <=> trans-Tetradec-2-enoyl-[acp]. (3R)-3-Hydroxytetradecanoyl-[acyl-carrier protein] <=> trans-Tetradec-2-enoyl-[acp] + H2O (R04568, EC 4.2.1.59). Catalysed by 3-hydroxyacyl-[acyl-carrier protein] dehydratase / trans-2-decenoyl-[acyl-carrier protein] isomerase: fabA; 3-hydroxyacyl-[acyl-carrier-protein] dehydratase: fabZ.
Step 24: trans-Tetradec-2-enoyl-[acp] <=> Tetradecanoyl-[acp]. Tetradecanoyl-[acp] + NAD+ <=> trans-Tetradec-2-enoyl-[acp] + NADH + H+ (R04966, EC 1.3.1.9). Catalysed by enoyl-[acyl-carrier protein] reductase I: fabI; enoyl-[acyl-carrier protein] reductase / trans-2-enoyl-CoA reductase (NAD+): CYCME_2068. Alternatively: Tetradecanoyl-[acp] + NADP+ <=> trans-Tetradec-2-enoyl-[acp] + NADPH + H+ (R04967, EC 1.3.1.10). Catalysed by enoyl-[acyl-carrier protein] reductase I: fabI.
Step 25: Tetradecanoyl-[acp] + Malonyl-[acyl-carrier protein] <=> 3-Oxohexadecanoyl-[acp]. Tetradecanoyl-[acp] + Malonyl-[acyl-carrier protein] <=> 3-Oxohexadecanoyl-[acp] + CO2 + Acyl-carrier protein (R04968, EC 2.3.1.179, 2.3.1.41). Catalysed by 3-oxoacyl-[acyl-carrier-protein] synthase I: fabB; 3-oxoacyl-[acyl-carrier-protein] synthase II: fabF.
Step 26: 3-Oxohexadecanoyl-[acp] <=> (3R)-3-Hydroxypalmitoyl-[acyl-carrier protein]. (3R)-3-Hydroxypalmitoyl-[acyl-carrier protein] + NADP+ <=> 3-Oxohexadecanoyl-[acp] + NADPH + H+ (R04543, EC 1.1.1.100). Catalysed by 3-oxoacyl-[acyl-carrier protein] reductase: fabG.
Step 27: (3R)-3-Hydroxypalmitoyl-[acyl-carrier protein] <=> trans-Hexadec-2-enoyl-[acp]. (3R)-3-Hydroxypalmitoyl-[acyl-carrier protein] <=> trans-Hexadec-2-enoyl-[acp] + H2O (R04544, EC 4.2.1.59). Catalysed by 3-hydroxyacyl-[acyl-carrier protein] dehydratase / trans-2-decenoyl-[acyl-carrier protein] isomerase: fabA; 3-hydroxyacyl-[acyl-carrier-protein] dehydratase: fabZ.
Step 28: trans-Hexadec-2-enoyl-[acp] <=> Hexadecanoyl-[acp]. Hexadecanoyl-[acp] + NAD+ <=> trans-Hexadec-2-enoyl-[acp] + NADH + H+ (R04969, EC 1.3.1.9). Catalysed by enoyl-[acyl-carrier protein] reductase I: fabI; enoyl-[acyl-carrier protein] reductase / trans-2-enoyl-CoA reductase (NAD+): CYCME_2068. Alternatively: Hexadecanoyl-[acp] + NADP+ <=> trans-Hexadec-2-enoyl-[acp] + NADPH + H+ (R04970, EC 1.3.1.10). Catalysed by enoyl-[acyl-carrier protein] reductase I: fabI.

Catechol meta-cleavage, catechol => acetyl-CoA / 4-methylcatechol => propanoyl-CoA (module M00569, complete in this genome)
Step 1: Catechol <=> 2-Hydroxymuconate semialdehyde. Catechol + Oxygen <=> 2-Hydroxymuconate semialdehyde (R00816, EC 1.13.11.2). Catalysed by catechol 2,3-dioxygenase: xylE (CYCME_2106), xylE2 (CYCME_2113).
Step 2: 2-Hydroxymuconate semialdehyde <=> 2-Hydroxymuconate. 2-Hydroxymuconate semialdehyde + NAD+ + H2O <=> 2-Hydroxymuconate + NADH + H+ (R02762, EC 1.2.1.85). Catalysed by aminomuconate-semialdehyde/2-hydroxymuconate-6-semialdehyde dehydrogenase: CYCME_0670, CYCME_2104.
Step 3: 2-Hydroxymuconate <=> gamma-Oxalocrotonate (R03966, EC 5.3.2.6). Catalysed by 4-oxalocrotonate tautomerase: CYCME_2099.
Step 4: gamma-Oxalocrotonate <=> 2-Hydroxy-2,4-pentadienoate. gamma-Oxalocrotonate <=> 2-Hydroxy-2,4-pentadienoate + CO2 (R02602, EC 4.1.1.77). Catalysed by 2-oxo-3-hexenedioate decarboxylase: CYCME_2100.
Alternative to steps 2-4: 2-Hydroxymuconate semialdehyde <=> 2-Hydroxy-2,4-pentadienoate. 2-Hydroxy-2,4-pentadienoate + Formate <=> 2-Hydroxymuconate semialdehyde + H2O (R02604, EC 3.7.1.9). Catalysed by 2-hydroxymuconate-semialdehyde hydrolase: CYCME_0226, CYCME_0664, CYCME_2092.
Step 5: 2-Hydroxy-2,4-pentadienoate <=> 4-Hydroxy-2-oxopentanoate. 2-Hydroxy-2,4-pentadienoate + H2O <=> 4-Hydroxy-2-oxopentanoate (R02601, EC 4.2.1.80). Catalysed by 2-keto-4-pentenoate hydratase: CYCME_0254; 2-oxopent-4-enoate/cis-2-oxohex-4-enoate hydratase: CYCME_2103.
Step 6: 4-Hydroxy-2-oxopentanoate <=> Pyruvate + Acetaldehyde. Acetaldehyde + Pyruvate <=> 4-Hydroxy-2-oxopentanoate (R00750, EC 4.1.3.39). Catalysed by 4-hydroxy-2-oxovalerate/4-hydroxy-2-oxohexanoate aldolase: lapG (CYCME_0969), dmpG (CYCME_2101).
Step 7: Acetaldehyde <=> Acetyl-CoA. Acetaldehyde + CoA + NAD+ <=> Acetyl-CoA + NADH + H+ (R00228, EC 1.2.1.10). Catalysed by acetaldehyde/propanal dehydrogenase: nahO (CYCME_0970), CYCME_2102.
Step 8: New starting compound: 4-Methylcatechol <=> 2-Hydroxy-5-methyl-cis,cis-muconic semialdehyde. 4-Methylcatechol + Oxygen <=> 2-Hydroxy-5-methyl-cis,cis-muconic semialdehyde (R05295, EC 1.13.11.2). Catalysed by catechol 2,3-dioxygenase: xylE, xylE2.
Step 9: 2-Hydroxy-5-methyl-cis,cis-muconic semialdehyde <=> 2-Hydroxy-5-methyl-cis,cis-muconate. 2-Hydroxy-5-methyl-cis,cis-muconic semialdehyde + NAD+ + H2O <=> 2-Hydroxy-5-methyl-cis,cis-muconate + NADH + H+ (R05353, EC 1.2.1.85). Catalysed by aminomuconate-semialdehyde/2-hydroxymuconate-6-semialdehyde dehydrogenase: CYCME_0670, CYCME_2104.
Step 10: 2-Hydroxy-5-methyl-cis,cis-muconate <=> 2-Oxo-5-methyl-cis-muconate (R05389, EC 5.3.2.6). Catalysed by 4-oxalocrotonate tautomerase: CYCME_2099.
Step 11: 2-Oxo-5-methyl-cis-muconate <=> 2-Hydroxy-cis-hex-2,4-dienoate. 2-Oxo-5-methyl-cis-muconate <=> 2-Hydroxy-cis-hex-2,4-dienoate + CO2 (R05374, EC 4.1.1.77). Catalysed by 2-oxo-3-hexenedioate decarboxylase: CYCME_2100.
Alternative to steps 9-11: 2-Hydroxy-5-methyl-cis,cis-muconic semialdehyde <=> 2-Hydroxy-cis-hex-2,4-dienoate. 2-Hydroxy-5-methyl-cis,cis-muconic semialdehyde + H2O <=> Formate + 2-Hydroxy-cis-hex-2,4-dienoate (R05865, EC 3.7.1.9). Catalysed by 2-hydroxymuconate-semialdehyde hydrolase: CYCME_0226, CYCME_0664, CYCME_2092.
Step 12: 2-Hydroxy-cis-hex-2,4-dienoate <=> 4-Hydroxy-2-oxohexanoic acid. 2-Hydroxy-cis-hex-2,4-dienoate + H2O <=> 4-Hydroxy-2-oxohexanoic acid (R05864, EC 4.2.1.132). Catalysed by 2-oxopent-4-enoate/cis-2-oxohex-4-enoate hydratase: CYCME_2103.
Step 13: 4-Hydroxy-2-oxohexanoic acid <=> Pyruvate + Propanal. Propanal + Pyruvate <=> 4-Hydroxy-2-oxohexanoic acid (R05298, EC 4.1.3.43). Catalysed by 4-hydroxy-2-oxovalerate/4-hydroxy-2-oxohexanoate aldolase: lapG, dmpG.
Step 14: Propanal <=> Propanoyl-CoA. Propanal + NAD+ + CoA <=> Propanoyl-CoA + NADH + H+ (R09097, EC 1.2.1.87). Catalysed by acetaldehyde/propanal dehydrogenase: nahO, CYCME_2102.

Citrate cycle (TCA cycle, Krebs cycle) (module M00009, complete in this genome)
Step 1: Acetyl-CoA + Oxaloacetate <=> Citrate. Citrate + CoA <=> Acetyl-CoA + H2O + Oxaloacetate (R00351, EC 2.3.3.1, 2.3.3.5). Catalysed by citrate synthase: CYCME_0053, CYCME_1041, gltA (CYCME_1240); 2-methylcitrate synthase: prpC (CYCME_2405).
Step 2: Citrate <=> Isocitrate. Citrate <=> cis-Aconitate + H2O (R01325, EC 4.2.1.3). Catalysed by aconitate hydratase 2 / 2-methylisocitrate dehydratase: acnB (CYCME_1506). Then: Isocitrate <=> cis-Aconitate + H2O (R01900, EC 4.2.1.3). Catalysed by aconitate hydratase 2 / 2-methylisocitrate dehydratase: acnB. Alternatively: Citrate <=> Isocitrate (R01324, EC 4.2.1.3). Catalysed by aconitate hydratase 2 / 2-methylisocitrate dehydratase: acnB.
Step 3: Isocitrate <=> 2-Oxoglutarate. Isocitrate + NADP+ <=> Oxalosuccinate + NADPH + H+ (R01899, EC 1.1.1.42). Catalysed by isocitrate dehydrogenase: icd (CYCME_0890). Then: Oxalosuccinate <=> 2-Oxoglutarate + CO2 (R00268, EC 1.1.1.42). Catalysed by isocitrate dehydrogenase: icd. Alternatively: Isocitrate + NADP+ <=> 2-Oxoglutarate + CO2 + NADPH + H+ (R00267, EC 1.1.1.42). Catalysed by isocitrate dehydrogenase: icd.
Step 4: 2-Oxoglutarate + Enzyme N6-(lipoyl)lysine => [Dihydrolipoyllysine-residue succinyltransferase] S-succinyldihydrolipoyllysine. 2-Oxoglutarate + Thiamin diphosphate <=> 3-Carboxy-1-hydroxypropyl-ThPP + CO2 (R00621, EC 1.2.4.2). Catalysed by 2-oxoglutarate dehydrogenase E1 component: sucA (CYCME_1046). Then: 3-Carboxy-1-hydroxypropyl-ThPP + Enzyme N6-(lipoyl)lysine <=> [Dihydrolipoyllysine-residue succinyltransferase] S-succinyldihydrolipoyllysine + Thiamin diphosphate (R03316, EC 1.2.4.2). Catalysed by 2-oxoglutarate dehydrogenase E1 component: sucA. Alternatively: 2-Oxoglutarate + Enzyme N6-(lipoyl)lysine <=> [Dihydrolipoyllysine-residue succinyltransferase] S-succinyldihydrolipoyllysine + CO2 (R01700, EC 1.2.4.2). Catalysed by 2-oxoglutarate dehydrogenase E1 component: sucA.
Step 5: [Dihydrolipoyllysine-residue succinyltransferase] S-succinyldihydrolipoyllysine => Succinyl-CoA + Enzyme N6-(dihydrolipoyl)lysine. Succinyl-CoA + Enzyme N6-(dihydrolipoyl)lysine <=> CoA + [Dihydrolipoyllysine-residue succinyltransferase] S-succinyldihydrolipoyllysine (R02570, EC 2.3.1.61). Catalysed by 2-oxoglutarate dehydrogenase E2 component (dihydrolipoamide succinyltransferase): sucB (CYCME_1045).
Step 6: Enzyme N6-(dihydrolipoyl)lysine <=> Enzyme N6-(lipoyl)lysine. Enzyme N6-(dihydrolipoyl)lysine + NAD+ <=> Enzyme N6-(lipoyl)lysine + NADH + H+ (R07618, EC 1.8.1.4). Catalysed by dihydrolipoyl dehydrogenase: CYCME_0534, lpdA (CYCME_1044).
Step 7: Succinyl-CoA <=> Succinate. ATP + Succinate + CoA <=> ADP + Orthophosphate + Succinyl-CoA (R00405, EC 6.2.1.5). Catalysed by succinyl-CoA synthetase alpha subunit: sucD (CYCME_2370); succinyl-CoA synthetase beta subunit: sucC (CYCME_2371).
Step 8: Succinate <=> Fumarate. Quinone + Succinate <=> Hydroquinone + Fumarate (R02164, EC 1.3.5.1). Catalysed by succinate dehydrogenase flavoprotein subunit: sdhA (CYCME_1535); succinate dehydrogenase iron-sulfur subunit: sdhB (CYCME_1534); succinate dehydrogenase cytochrome b subunit: CYCME_1537; succinate dehydrogenase membrane anchor subunit: CYCME_1536.
Step 9: Fumarate <=> (S)-Malate. (S)-Malate <=> Fumarate + H2O (R01082, EC 4.2.1.2). Catalysed by fumarate hydratase, class I: fumA (CYCME_1036).
Step 10: (S)-Malate <=> Oxaloacetate. (S)-Malate + NAD+ <=> Oxaloacetate + NADH + H+ (R00342, EC 1.1.1.37). Catalysed by malate dehydrogenase: mdh (CYCME_1020).

Valine/isoleucine biosynthesis, pyruvate => valine / 2-oxobutanoate => isoleucine (module M00019, complete in this genome)
Step 1: Pyruvate <=> (S)-2-Acetolactate. (S)-2-Acetolactate + CO2 <=> 2 Pyruvate (R00226, EC 2.2.1.6). Catalysed by acetolactate synthase I/II/III large subunit: ilvB (CYCME_1042), ilvB2 (CYCME_2484); acetolactate synthase I/III small subunit: ilvN (CYCME_2483).
Step 2: (S)-2-Acetolactate <=> 3-Hydroxy-3-methyl-2-oxobutanoic acid (R05071, EC 1.1.1.86). Catalysed by ketol-acid reductoisomerase: ilvC (CYCME_2482).
Step 3: 3-Hydroxy-3-methyl-2-oxobutanoic acid => (R)-2,3-Dihydroxy-3-methylbutanoate. (R)-2,3-Dihydroxy-3-methylbutanoate + NADP+ <=> 3-Hydroxy-3-methyl-2-oxobutanoic acid + NADPH + H+ (R04440, EC 1.1.1.86). Catalysed by ketol-acid reductoisomerase: ilvC.
Alternative to steps 2-3: (S)-2-Acetolactate => (R)-2,3-Dihydroxy-3-methylbutanoate. (R)-2,3-Dihydroxy-3-methylbutanoate + NADP+ <=> (S)-2-Acetolactate + NADPH + H+ (R04439, EC 1.1.1.86). Catalysed by ketol-acid reductoisomerase: ilvC.
Step 4: (R)-2,3-Dihydroxy-3-methylbutanoate <=> 3-Methyl-2-oxobutanoic acid. (R)-2,3-Dihydroxy-3-methylbutanoate <=> 3-Methyl-2-oxobutanoic acid + H2O (R04441, EC 4.2.1.9). Catalysed by dihydroxy-acid dehydratase: ilvD (CYCME_2387).
Step 5: 3-Methyl-2-oxobutanoic acid <=> L-Valine. L-Valine + 2-Oxoglutarate <=> 3-Methyl-2-oxobutanoic acid + L-Glutamate (R01214, EC 2.6.1.42). Catalysed by branched-chain amino acid aminotransferase: ilvE (CYCME_0676).
Step 6: New starting compound: 2-Oxobutanoate <=> (S)-2-Aceto-2-hydroxybutanoate. Pyruvate + 2-Oxobutanoate <=> (S)-2-Aceto-2-hydroxybutanoate + CO2 (R08648, EC 2.2.1.6). Catalysed by acetolactate synthase I/II/III large subunit: ilvB, ilvB2; acetolactate synthase I/III small subunit: ilvN.
Step 7: (S)-2-Aceto-2-hydroxybutanoate <=> (R)-3-Hydroxy-3-methyl-2-oxopentanoate (R05069, EC 1.1.1.86). Catalysed by ketol-acid reductoisomerase: ilvC.
Step 8: (R)-3-Hydroxy-3-methyl-2-oxopentanoate => (R)-2,3-Dihydroxy-3-methylpentanoate. (R)-2,3-Dihydroxy-3-methylpentanoate + NADP+ <=> (R)-3-Hydroxy-3-methyl-2-oxopentanoate + NADPH + H+ (R05068, EC 1.1.1.86). Catalysed by ketol-acid reductoisomerase: ilvC.
Step 9: (R)-2,3-Dihydroxy-3-methylpentanoate <=> (S)-3-Methyl-2-oxopentanoic acid. (R)-2,3-Dihydroxy-3-methylpentanoate <=> (S)-3-Methyl-2-oxopentanoic acid + H2O (R05070, EC 4.2.1.9). Catalysed by dihydroxy-acid dehydratase: ilvD.
Step 10: (S)-3-Methyl-2-oxopentanoic acid <=> L-Isoleucine. L-Isoleucine + 2-Oxoglutarate <=> (S)-3-Methyl-2-oxopentanoic acid + L-Glutamate (R02199, EC 2.6.1.42). Catalysed by branched-chain amino acid aminotransferase: ilvE.

Heme biosynthesis, plants and bacteria, glutamate => heme (module M00121, complete in this genome)
Step 1: L-Glutamate <=> L-Glutamyl-tRNA(Glu). tRNA(Glu) + L-Glutamate + ATP <=> L-Glutamyl-tRNA(Glu) + Diphosphate + AMP (R05578, EC 6.1.1.17). Catalysed by glutamyl-tRNA synthetase: gltX (CYCME_1650).
Step 2: L-Glutamyl-tRNA(Glu) <=> (S)-4-Amino-5-oxopentanoate. L-Glutamyl-tRNA(Glu) + NADPH + H+ <=> (S)-4-Amino-5-oxopentanoate + tRNA(Glu) + NADP+ (R04109, EC 1.2.1.70). Catalysed by glutamyl-tRNA reductase: hemA (CYCME_0719).
Step 3: (S)-4-Amino-5-oxopentanoate <=> 5-Aminolevulinate. 5-Aminolevulinate <=> (S)-4-Amino-5-oxopentanoate (R02272, EC 5.4.3.8). Catalysed by glutamate-1-semialdehyde 2,1-aminomutase: CYCME_0233, hemL (CYCME_0584).
Step 4: 5-Aminolevulinate <=> Porphobilinogen. 2 5-Aminolevulinate <=> Porphobilinogen + 2 H2O (R00036, EC 4.2.1.24). Catalysed by porphobilinogen synthase: CYCME_0329.
Step 5: Porphobilinogen <=> Hydroxymethylbilane. 4 Porphobilinogen + H2O <=> Hydroxymethylbilane + 4 Ammonia (R00084, EC 2.5.1.61). Catalysed by hydroxymethylbilane synthase: CYCME_0342.
Step 6: Hydroxymethylbilane <=> Uroporphyrinogen III. Hydroxymethylbilane <=> Uroporphyrinogen III + H2O (R03165, EC 4.2.1.75). Catalysed by uroporphyrinogen-III synthase: CYCME_0341.
Step 7: Uroporphyrinogen III <=> Coproporphyrinogen III. Uroporphyrinogen III <=> Coproporphyrinogen III + 4 CO2 (R03197, EC 4.1.1.37). Catalysed by uroporphyrinogen decarboxylase: CYCME_0065.
Step 8: Coproporphyrinogen III <=> Protoporphyrinogen IX. Coproporphyrinogen III + Oxygen <=> Protoporphyrinogen IX + 2 CO2 + 2 H2O (R03220, EC 1.3.3.3). Catalysed by coproporphyrinogen III oxidase: CYCME_0327. Alternatively: Coproporphyrinogen III + 2 S-Adenosyl-L-methionine <=> Protoporphyrinogen IX + 2 CO2 + 2 L-Methionine + 2 5'-Deoxyadenosine (R06895, EC 1.3.98.3). Catalysed by oxygen-independent coproporphyrinogen III oxidase: hemN (CYCME_0105).
Step 9: Protoporphyrinogen IX <=> Protoporphyrin. Protoporphyrinogen IX + 3 Acceptor <=> Protoporphyrin + 3 Reduced acceptor (R12605, EC 1.3.99.-). Catalysed by protoporphyrinogen IX oxidase: CYCME_2422.
Step 10: Protoporphyrin <=> Heme. Protoporphyrin + Fe2+ <=> Heme + 2 H+ (R00310, EC 4.98.1.1). Catalysed by protoporphyrin/coproporphyrin ferrochelatase: hemH (CYCME_1930).

Lysine biosynthesis, succinyl-DAP pathway, aspartate => lysine (module M00016, complete in this genome)
Step 1: L-Aspartate <=> 4-Phospho-L-aspartate. ATP + L-Aspartate <=> ADP + 4-Phospho-L-aspartate (R00480, EC 2.7.2.4). Catalysed by aspartate kinase: lysC (CYCME_1713), lysC2 (CYCME_1718).
Step 2: 4-Phospho-L-aspartate <=> L-Aspartate 4-semialdehyde. L-Aspartate 4-semialdehyde + Orthophosphate + NADP+ <=> 4-Phospho-L-aspartate + NADPH + H+ (R02291, EC 1.2.1.11). Catalysed by aspartate-semialdehyde dehydrogenase: asd (CYCME_1072).
Step 3: L-Aspartate 4-semialdehyde <=> (2S,4S)-4-Hydroxy-2,3,4,5-tetrahydrodipicolinate. L-Aspartate 4-semialdehyde + Pyruvate <=> (2S,4S)-4-Hydroxy-2,3,4,5-tetrahydrodipicolinate + H2O (R10147, EC 4.3.3.7). Catalysed by 4-hydroxy-tetrahydrodipicolinate synthase: dapA (CYCME_1925), dapA2 (CYCME_2208).
Step 4: (2S,4S)-4-Hydroxy-2,3,4,5-tetrahydrodipicolinate <=> 2,3,4,5-Tetrahydrodipicolinate. 2,3,4,5-Tetrahydrodipicolinate + NAD+ + H2O <=> (2S,4S)-4-Hydroxy-2,3,4,5-tetrahydrodipicolinate + NADH + H+ (R04198, EC 1.17.1.8). Catalysed by 4-hydroxy-tetrahydrodipicolinate reductase: dapB (CYCME_1006). Alternatively: 2,3,4,5-Tetrahydrodipicolinate + NADP+ + H2O <=> (2S,4S)-4-Hydroxy-2,3,4,5-tetrahydrodipicolinate + NADPH + H+ (R04199, EC 1.17.1.8). Catalysed by 4-hydroxy-tetrahydrodipicolinate reductase: dapB.
Step 5: 2,3,4,5-Tetrahydrodipicolinate <=> N-Succinyl-2-L-amino-6-oxoheptanedioate. Succinyl-CoA + 2,3,4,5-Tetrahydrodipicolinate + H2O <=> CoA + N-Succinyl-2-L-amino-6-oxoheptanedioate (R04365, EC 2.3.1.117). Catalysed by 2,3,4,5-tetrahydropyridine-2,6-dicarboxylate N-succinyltransferase: dapD (CYCME_1083).
Step 6: N-Succinyl-2-L-amino-6-oxoheptanedioate <=> N-Succinyl-LL-2,6-diaminoheptanedioate. N-Succinyl-LL-2,6-diaminoheptanedioate + 2-Oxoglutarate <=> N-Succinyl-2-L-amino-6-oxoheptanedioate + L-Glutamate (R04475, EC 2.6.1.17). Catalysed by acetylornithine/N-succinyldiaminopimelate aminotransferase: argD (CYCME_2384); N-succinyldiaminopimelate aminotransferase: dapC (CYCME_1084).
Step 7: N-Succinyl-LL-2,6-diaminoheptanedioate <=> LL-2,6-Diaminoheptanedioate. N-Succinyl-LL-2,6-diaminoheptanedioate + H2O <=> Succinate + LL-2,6-Diaminoheptanedioate (R02734, EC 3.5.1.18). Catalysed by succinyl-diaminopimelate desuccinylase: dapE (CYCME_1081).
Step 8: LL-2,6-Diaminoheptanedioate <=> meso-2,6-Diaminoheptanedioate (R02735, EC 5.1.1.7). Catalysed by diaminopimelate epimerase: CYCME_0355.
Step 9: meso-2,6-Diaminoheptanedioate <=> L-Lysine. meso-2,6-Diaminoheptanedioate <=> L-Lysine + CO2 (R00451, EC 4.1.1.20). Catalysed by diaminopimelate decarboxylase: CYCME_0354.

Pimeloyl-ACP biosynthesis, BioC-BioH pathway, malonyl-ACP => pimeloyl-ACP (module M00572, complete in this genome)
Step 1: Malonyl-[acyl-carrier protein] <=> Malonyl-[acp] methyl ester. S-Adenosyl-L-methionine + Malonyl-[acyl-carrier protein] <=> S-Adenosyl-L-homocysteine + Malonyl-[acp] methyl ester (R09543, EC 2.1.1.197). Catalysed by malonyl-CoA O-methyltransferase: bioC (CYCME_0632).
Step 2: Malonyl-[acp] methyl ester <=> 3-Ketoglutaryl-[acp] methyl ester. Malonyl-[acp] methyl ester + Malonyl-[acyl-carrier protein] <=> 3-Ketoglutaryl-[acp] methyl ester + CO2 + Acyl-carrier protein (R10115, EC 2.3.1.179, 2.3.1.41). Catalysed by 3-oxoacyl-[acyl-carrier-protein] synthase I: fabB; 3-oxoacyl-[acyl-carrier-protein] synthase II: fabF.
Step 3: 3-Ketoglutaryl-[acp] methyl ester <=> 3-Hydroxyglutaryl-[acp] methyl ester. 3-Ketoglutaryl-[acp] methyl ester + NADPH + H+ <=> 3-Hydroxyglutaryl-[acp] methyl ester + NADP+ (R10116, EC 1.1.1.100). Catalysed by 3-oxoacyl-[acyl-carrier protein] reductase: fabG.
Step 4: 3-Hydroxyglutaryl-[acp] methyl ester <=> Enoylglutaryl-[acp] methyl ester. 3-Hydroxyglutaryl-[acp] methyl ester <=> Enoylglutaryl-[acp] methyl ester + H2O (R10117, EC 4.2.1.59). Catalysed by 3-hydroxyacyl-[acyl-carrier-protein] dehydratase: fabZ.
Step 5: Enoylglutaryl-[acp] methyl ester <=> Glutaryl-[acp] methyl ester. Enoylglutaryl-[acp] methyl ester + NADPH + H+ <=> Glutaryl-[acp] methyl ester + NADP+ (R10118, EC 1.3.1.10). Catalysed by enoyl-[acyl-carrier protein] reductase I: fabI.
Step 6: Glutaryl-[acp] methyl ester <=> 3-Ketopimeloyl-[acp] methyl ester. Glutaryl-[acp] methyl ester + Malonyl-[acyl-carrier protein] <=> 3-Ketopimeloyl-[acp] methyl ester + CO2 + Acyl-carrier protein (R10119, EC 2.3.1.179, 2.3.1.41). Catalysed by 3-oxoacyl-[acyl-carrier-protein] synthase I: fabB; 3-oxoacyl-[acyl-carrier-protein] synthase II: fabF.
Step 7: 3-Ketopimeloyl-[acp] methyl ester <=> 3-Hydroxypimeloyl-[acp] methyl ester. 3-Ketopimeloyl-[acp] methyl ester + NADPH + H+ <=> 3-Hydroxypimeloyl-[acp] methyl ester + NADP+ (R10120, EC 1.1.1.100). Catalysed by 3-oxoacyl-[acyl-carrier protein] reductase: fabG.
Step 8: 3-Hydroxypimeloyl-[acp] methyl ester <=> Enoylpimeloyl-[acp] methyl ester. 3-Hydroxypimeloyl-[acp] methyl ester <=> Enoylpimeloyl-[acp] methyl ester + H2O (R10121, EC 4.2.1.59). Catalysed by 3-hydroxyacyl-[acyl-carrier-protein] dehydratase: fabZ.
Step 9: Enoylpimeloyl-[acp] methyl ester <=> Pimeloyl-[acyl-carrier protein] methyl ester. Enoylpimeloyl-[acp] methyl ester + NADPH + H+ <=> Pimeloyl-[acyl-carrier protein] methyl ester + NADP+ (R10122, EC 1.3.1.10). Catalysed by enoyl-[acyl-carrier protein] reductase I: fabI.
Step 10: Pimeloyl-[acyl-carrier protein] methyl ester <=> Pimeloyl-[acyl-carrier protein]. Pimeloyl-[acyl-carrier protein] methyl ester + H2O <=> Pimeloyl-[acyl-carrier protein] + Methanol (R09725, EC 3.1.1.85). Catalysed by pimeloyl-[acyl-carrier protein] methyl ester esterase: bioH (CYCME_0631).

Histidine biosynthesis, PRPP => histidine (module M00026, complete in this genome)
Step 1: 5-Phospho-alpha-D-ribose 1-diphosphate <=> 1-(5-Phospho-D-ribosyl)-ATP. 1-(5-Phospho-D-ribosyl)-ATP + Diphosphate <=> ATP + 5-Phospho-alpha-D-ribose 1-diphosphate (R01071, EC 2.4.2.17). Catalysed by ATP phosphoribosyltransferase: hisG (CYCME_0826); ATP phosphoribosyltransferase regulatory subunit: CYCME_0912.
Step 2: 1-(5-Phospho-D-ribosyl)-ATP <=> Phosphoribosyl-AMP. 1-(5-Phospho-D-ribosyl)-ATP + H2O <=> Phosphoribosyl-AMP + Diphosphate (R04035, EC 3.6.1.31). Catalysed by phosphoribosyl-ATP pyrophosphohydrolase: CYCME_0302.
Step 3: Phosphoribosyl-AMP <=> 5-(5-Phospho-D-ribosylaminoformimino)-1-(5-phosphoribosyl)-imidazole-4-carboxamide. Phosphoribosyl-AMP + H2O <=> 5-(5-Phospho-D-ribosylaminoformimino)-1-(5-phosphoribosyl)-imidazole-4-carboxamide (R04037, EC 3.5.4.19). Catalysed by phosphoribosyl-AMP cyclohydrolase: CYCME_0303, hisI (CYCME_1378).
